One subsystem of SRR9220221.asm1 (Gibbons-Lab/2021_microbiome_course_data), a genome-scale metabolic model of an organism or community that the file does not name: 86 reactions and 27 genes.
The model file names no subsystems; reactions are grouped by the subsystem or pathway that their identifiers have in BiGG, VMH, KEGG or MetaCyc, so a group may be only a fragment of its pathway.

- 1,4-alpha-D-glucan [extracellular space] → 1,4-alpha-D-glucan [periplasm]. 1,4-alpha-D-glucan transport via diffusion (extracellular to periplasm) irreversible (EC 2.4.1.161), encoded by k141_222_12.
- 2,5-diketo-D-gluconate [extracellular space] ⇌ 2,5-diketo-D-gluconate [periplasm]. 2 5 diketo D gluconate transport via diffusion  extracellular to periplasm, no gene assigned.
- 3-Methylbutanoic acid [extracellular space] ⇌ 3-Methylbutanoic acid [periplasm]. 3-methylbutanoic acid transport via diffusion (extracellular to periplasm), no gene assigned.
- 3-Oxoadipate [extracellular space] ⇌ 3-Oxoadipate [periplasm]. 3OXOADPt LPAREN ex RPAREN, no gene assigned.
- 4-aminobenzoyl-glutamate [extracellular space] ⇌ 4-aminobenzoyl-glutamate [periplasm]. P-aminobenzoyl glutamate transport via diffusion (extracellular to periplasm), encoded by k141_109_25 or k141_11_21 or k141_211_20 or k141_229_1.
- 6 acetylthiohexanoic acid [extracellular space] → 6 acetylthiohexanoic acid [periplasm]. 6 acetylthiohexanoic acid transport via diffusion  extracellular to periplasm, no gene assigned.
- N-Acetylneuraminate [extracellular space] ⇌ N-Acetylneuraminate [periplasm]. N-acetylneuraminate transport via diffusion (extracellular to periplasm), encoded by k141_109_25 or k141_11_21 or k141_167_24.
- Adenosine [extracellular space] ⇌ Adenosine [periplasm]. Adenosine transport via diffusion (extracellular to periplasm), encoded by k141_216_2.
- (2R,4S)-2-methyl-2,3,3,4-tetrahydroxytetrahydrofuran [extracellular space] ⇌ (2R,4S)-2-methyl-2,3,3,4-tetrahydroxytetrahydrofuran [periplasm]. Ai2 transport, outer membrane, encoded by k141_109_25 or k141_11_21 or k141_211_20 or k141_229_1.
- L alaninylhistidine [extracellular space] ⇌ L alaninylhistidine [periplasm]. L Alaninylhistidine transport via diffusion  extracellular to periplasm, no gene assigned.
- L alaninylleucine [extracellular space] ⇌ L alaninylleucine [periplasm]. L Alaninylleucine transport via diffusion  extracellular to periplasm, no gene assigned.
- L alaninylthreonine [extracellular space] ⇌ L alaninylthreonine [periplasm]. L Alaninylthreonine transport via diffusion  extracellular to periplasm, no gene assigned.
- L alaninyltryptophan [extracellular space] ⇌ L alaninyltryptophan [periplasm]. L Alaninyltryptophan transport via diffusion  extracellular to periplasm, no gene assigned.
- Ampicillin [extracellular space] ⇌ Ampicillin [periplasm]. Ampicilin transport  extracellular, no gene assigned.
- Arsenate [extracellular space] ⇌ Arsenate [periplasm]. Arsenate transporter (extracellular to periplasm), no gene assigned.
- Benzoate [extracellular space] ⇌ Benzoate [periplasm]. Benzoate transport via diffusion (extracellular to periplasm), no gene assigned.
- L-Carnosine [extracellular space] ⇌ L-Carnosine [periplasm]. L Carnosine transport via diffusion  extracellular to periplasm, no gene assigned.
- Chloramphenicol [periplasm] + H+ [periplasm] → Chloramphenicol [extracellular space] + H+ [cytosol]. Chloramphenicol transport via TolC system, encoded by (k141_140_11 and k141_156_41 and k141_227_17) or (k141_144_10 and k141_227_17 and k141_227_18) or (k141_156_41 and k141_227_17 and k141_227_18) or (k141_72_28 and k141_72_29 and k141_72_30).
- Carbon monoxide [extracellular space] ⇌ Carbon monoxide [periplasm]. Co transport via diffusion (extracellular to periplasm), spontaneous (no gene).
- Coprogen [extracellular space] + H+ [periplasm] → Coprogen [periplasm] + H+ [cytosol]. Coprogen transport via ton system (extracellular), encoded by (k141_125_18 and k141_125_19 and k141_133_8) or (k141_125_18 and k141_125_19 and k141_133_8 and k141_208_43).
- Creatine cytosol [extracellular space] ⇌ Creatine cytosol [periplasm]. Creatine transport via diffusion  extracellular to periplasm, no gene assigned.
- Copper [extracellular space] + H+ [periplasm] → Copper [periplasm] + H+ [cytosol]. Cupper transport via ton system  extracellular, encoded by k141_125_18 and k141_125_19.
- Deoxyadenosine [extracellular space] ⇌ Deoxyadenosine [periplasm]. Deoxyadenosine transport via diffusion (extracellular to periplasm), encoded by k141_216_2.
- Deoxycytidine [extracellular space] ⇌ Deoxycytidine [periplasm]. Deoxycytidine transport via diffusion (extracellular to periplasm), encoded by k141_216_2.
- Dodecanoate (n-C12:0) [extracellular space] → Dodecanoate (n-C12:0) [periplasm]. Fatty acid (dodecanoate) transport via facilitated irreversible diffusion (extracellular to periplasm), encoded by k141_109_160.
- D-Ornithine [extracellular space] ⇌ D-Ornithine [periplasm]. D ornithine transport via diffusion  extracellular to periplasm, no gene assigned.
- Doxorubicin [periplasm] + H+ [periplasm] → Doxorubicin [extracellular space] + H+ [cytosol]. Doxorubicin transport via TolC system, encoded by (k141_140_11 and k141_156_41 and k141_227_17) or (k141_156_41 and k141_227_17 and k141_227_18).
- Deoxyuridine [extracellular space] ⇌ Deoxyuridine [periplasm]. Deoxyuridine transport via diffusion (extracellular to periplasm), encoded by k141_216_2.
- D Valine [extracellular space] ⇌ D Valine [periplasm]. D valine transport via diffusion  extracellular to periplasm, no gene assigned.
- FAD [periplasm] ⇌ FAD [extracellular space]. FAD transport, outer membrane, encoded by k141_109_25 or k141_11_21 or k141_211_20 or k141_229_1.
- Fe(III)dicitrate [extracellular space] + H+ [periplasm] → Fe(III)dicitrate [periplasm] + H+ [cytosol]. Ferric-dicitrate transport via ton system (extracellular), encoded by (k141_125_18 and k141_125_19 and k141_92_3) or (k141_125_18 and k141_125_19 and k141_133_8 and k141_6_73) or (k141_125_18 and k141_125_19 and k141_133_8 and k141_92_3).
- Ferric 2,3-dihydroxybenzoylserine [extracellular space] + H+ [periplasm] → Ferric 2,3-dihydroxybenzoylserine [periplasm] + H+ [cytosol]. Ferric 2,3-dihydroxybenzoylserine transport via ton system (extracellular), encoded by (k141_125_18 and k141_125_19 and k141_133_8) or (k141_125_18 and k141_125_19 and k141_133_8 and k141_184_22) or (k141_125_18 and k141_125_19 and k141_133_8 and k141_230_77).
- Fe(III)hydroxamate [extracellular space] + H+ [periplasm] → Fe(III)hydroxamate [periplasm] + H+ [cytosol]. Fe(III)hydroxamine transport via ton system (extracellular), encoded by (k141_125_18 and k141_125_19 and k141_133_8) or (k141_125_18 and k141_125_19 and k141_133_8 and k141_21_17).
- Fe-enterobactin [extracellular space] + H+ [periplasm] → Fe-enterobactin [periplasm] + H+ [cytosol]. Fe-enterobactin transport via ton system (extracellular), encoded by (k141_125_18 and k141_125_19 and k141_133_8) or (k141_125_18 and k141_125_19 and k141_174_45) or (k141_125_18 and k141_125_19 and k141_133_8 and k141_174_45).
- Generic ferrioxamine-Fe-III [extracellular space] + H+ [periplasm] → Generic ferrioxamine-Fe-III [periplasm] + H+ [cytosol]. Ferroxamine transport via ton system (extracellular), encoded by (k141_125_18 and k141_125_19 and k141_133_8) or (k141_125_18 and k141_125_19 and k141_21_17) or (k141_125_18 and k141_125_19 and k141_133_8 and k141_21_17).
- FMN C17H19N4O9P [periplasm] ⇌ FMN C17H19N4O9P [extracellular space]. FMN transport, outer membrane, encoded by k141_109_25 or k141_11_21 or k141_211_20 or k141_229_1.
- Fusidic acid [periplasm] + H+ [periplasm] → Fusidic acid [extracellular space] + H+ [cytosol]. Fusidic acid transport via TolC system, encoded by (k141_140_11 and k141_156_41 and k141_227_17) or (k141_156_41 and k141_227_17 and k141_227_18).
- L glycinylglutamine [extracellular space] ⇌ L glycinylglutamine [periplasm]. L Glycinylglutamine transport via diffusion  extracellular to periplasm, no gene assigned.
- L glycinylglutamate [extracellular space] ⇌ L glycinylglutamate [periplasm]. L Histidinylglycine transport via diffusion  extracellular to periplasm, no gene assigned.
- Glycylglycine [extracellular space] ⇌ Glycylglycine [periplasm]. L Glycinylglycine transport via diffusion  extracellular to periplasm, no gene assigned.
- L Glycinylmethionine [extracellular space] ⇌ L Glycinylmethionine [periplasm]. L Glycinylmethionine transport via diffusion  extracellular to periplasm, no gene assigned.
- Glycylphenylalanine [extracellular space] ⇌ Glycylphenylalanine [periplasm]. L GlyPhe transport via diffusion  extracellular to periplasm, no gene assigned.
- L glycinylserine [extracellular space] ⇌ L glycinylserine [periplasm]. L Glycinylserine transport via diffusion  extracellular to periplasm, no gene assigned.
- Guanine [extracellular space] ⇌ Guanine [periplasm]. Guanine transport via diffusion (extracellular to periplasm), encoded by k141_216_2.
- 3 Hydroxy 4 acetylthiobutanoic acid [periplasm] ⇌ 3 Hydroxy 4 acetylthiobutanoic acid [extracellular space]. S 3 Hydroxyacetylthio acid transport diffusion C40  extracellularperiplasm, no gene assigned.
- Hexadecanoate (n-C16:0) [extracellular space] → Hexadecanoate (n-C16:0) [periplasm]. Hexadecanoate transport via facilitated irreversible diffusion (extracellular to periplasm), encoded by k141_109_160.
- Hexadecenoate (n-C16:1) [extracellular space] → Hexadecenoate (n-C16:1) [periplasm]. Hexadecenoate transport via facilitated irreversible diffusion (extracellular to periplasm), encoded by k141_109_160.
- L histidinylglycine [extracellular space] ⇌ L histidinylglycine [periplasm]. L Histidinylglycine transport via diffusion  extracellular to periplasm, no gene assigned.
- L histidinylhistidine [extracellular space] ⇌ L histidinylhistidine [periplasm]. L Histidinylhistidine transport via diffusion  extracellular to periplasm, no gene assigned.
- 4-Hydroxyphenylacetate [extracellular space] ⇌ 4-Hydroxyphenylacetate [periplasm]. 4-hydroxyphenylacetate transport via diffusion (extracellular to periplasm), encoded by k141_109_25 or k141_11_21 or k141_211_20 or k141_229_1.
- Heptanoate [extracellular space] → Heptanoate [periplasm]. Heptanoate transport via diffusion  extracellular to periplasm, no gene assigned.
- Inosine [extracellular space] ⇌ Inosine [periplasm]. Inosine transport via diffusion (extracellular to periplasm), encoded by k141_216_2.
- Leucylleucine [extracellular space] ⇌ Leucylleucine [periplasm]. Leucylleucine transport via diffusion  extracellular to periplasm, no gene assigned.
- Linoleic acid (all cis C18:2) n-6 [extracellular space] → Linoleic acid (all cis C18:2) n-6 [periplasm]. Linoleic acid  n C182  transport periplasm, no gene assigned.
- Maltohexaose [extracellular space] → Maltohexaose [periplasm]. Maltohexaose transport via diffusion (extracellular to periplasm) irreversible, encoded by k141_222_12.
- Maltopentaose [extracellular space] → Maltopentaose [periplasm]. MaltopentaoseMaltotriose transport via diffusion (extracellular to periplasm) irreversible, encoded by k141_222_12.
- Maltotriose [extracellular space] → Maltotriose [periplasm]. Maltotriose transport via diffusion (extracellular to periplasm) irreversible, encoded by k141_222_12.
- Maltotetraose [extracellular space] → Maltotetraose [periplasm]. MaltotetraoseMaltotriose transport via diffusion (extracellular to periplasm) irreversible, encoded by k141_222_12.
- Maltose [extracellular space] → Maltose [periplasm]. MaltoseMaltotriose transport via diffusion (extracellular to periplasm) irreversible, encoded by k141_222_12.
- 1-O-methyl-Beta-D-glucuronate [extracellular space] ⇌ 1-O-methyl-Beta-D-glucuronate [periplasm]. 1-O-methyl-Beta-D-glucuronate via diffusion (extracellular), encoded by k141_109_25 or k141_11_21 or k141_211_20 or k141_229_1.
- Myo-Inositol hexakisphosphate [extracellular space] → Myo-Inositol hexakisphosphate [periplasm]. Myo-inositol phosphate transport via diffusion (extracellular to periplasm), no gene assigned.
- M-Xylene [extracellular space] ⇌ M-Xylene [periplasm]. M xylene  outer membrane porin transport, no gene assigned.
- Nonanoate [extracellular space] → Nonanoate [periplasm]. Nonanoate transport via diffusion  extracellular to periplasm, no gene assigned.
- Octadecanoate (n-C18:0) [extracellular space] → Octadecanoate (n-C18:0) [periplasm]. Octadecanoate transport via facilitated irreversible diffusion (extracellular to periplasm), encoded by k141_109_160.
- Octadecenoate (n-C18:1) [extracellular space] → Octadecenoate (n-C18:1) [periplasm]. Octadecenoate (n-C18:1) transport via facilitated irreversible diffusion (extracellular to periplasm), encoded by k141_109_160.
- Pentanesulfonate [extracellular space] ⇌ Pentanesulfonate [periplasm]. Pentasulfonate transport via diffusion  extracellular to periplasm, no gene assigned.
- 10 Phenyldecanoic acid [extracellular space] → 10 Phenyldecanoic acid [periplasm]. 1  Phenyldecanoic acid transport via diffusion  extracellular to periplasm, no gene assigned.
- 7 Phenylheptanoic acid [extracellular space] → 7 Phenylheptanoic acid [periplasm]. 7 Phenylheptanoic acid transport via diffusion  extracellular to periplasm, no gene assigned.
- 6 Phenylhexanoic acid [extracellular space] → 6 Phenylhexanoic acid [periplasm]. 6 Phenylhexanoic transport via diffusion  extracellular to periplasm, no gene assigned.
- H+ [periplasm] + Protoheme [extracellular space] → H+ [cytosol] + Protoheme [periplasm]. Heme ton dependend transport system  extracellular to periplasm, encoded by k141_125_18 and k141_125_19 and k141_162_5.
- 9 Phenylnonanoic acid [extracellular space] → 9 Phenylnonanoic acid [periplasm]. 9 Phenylnonanoic acid transport via diffusion  extracellular to periplasm, no gene assigned.
- 8 Phenyloctanoic acid [extracellular space] → 8 Phenyloctanoic acid [periplasm]. 8 Phenyloctanoic acid transport via diffusion  extracellular to periplasm, no gene assigned.
- 5 phenylvaleric acid [extracellular space] → 5 phenylvaleric acid [periplasm]. 5 Phenylvaleric acid transport via diffusion  extracellular to periplasm, no gene assigned.
- Pentanoate [extracellular space] ⇌ Pentanoate [periplasm]. Pentanoate transport via diffusion (extracellular to periplasm), no gene assigned.
- Petroselaidic acid [extracellular space] → Petroselaidic acid [periplasm]. 6E  Octadec 6 enoic acid transport via facilitated irreversible diffusion  extracellular to periplasm, no gene assigned.
- P-methyltoluene [extracellular space] ⇌ P-methyltoluene [periplasm]. P xylene  outer membrane porin transport, no gene assigned.
- H+ [periplasm] + Salmochelin-S4-Fe-III [extracellular space] → H+ [cytosol] + Salmochelin-S4-Fe-III [periplasm]. Salmochelin S4 Fe III transport via ton system extracellular, encoded by (k141_125_18 and k141_125_19 and k141_133_8 and k141_174_45) or (k141_125_18 and k141_125_19 and k141_133_8 and k141_184_22).
- H+ [periplasm] + Siroheme [extracellular space] → H+ [cytosol] + Siroheme [periplasm]. Siroheme ton dependend transport system  extracellular to periplasm, encoded by k141_125_18 and k141_125_19 and k141_162_5.
- 2 4 6 Trinitrotoluene [extracellular space] → 2 4 6 Trinitrotoluene [periplasm]. Trinitrotoluene transport via diffusion  extracellular to periplasm  irreversible, no gene assigned.
- Tetradecanoate (n-C14:0) [extracellular space] → Tetradecanoate (n-C14:0) [periplasm]. Tetradecanoate transport via facilitated irreversible diffusion (extracellular to periplasm), encoded by k141_109_160.
- Tetradecenoate (n-C14:1) [extracellular space] → Tetradecenoate (n-C14:1) [periplasm]. Tetradecenoate transport via facilitated irreversible diffusion (extracellular to periplasm), encoded by k141_109_160.
- H+ [periplasm] + Tetracycline [periplasm] → H+ [cytosol] + Tetracycline [extracellular space]. Tetracycline transport via TolC system, encoded by (k141_140_11 and k141_156_41 and k141_227_17) or (k141_144_10 and k141_227_17 and k141_227_18) or (k141_156_41 and k141_227_17 and k141_227_18) or (k141_72_28 and k141_72_29 and k141_72_30).
- Uridine [extracellular space] ⇌ Uridine [periplasm]. Uridine transport via diffusion (extracellular to periplasm), encoded by k141_216_2.
- Vaccenic acid [extracellular space] → Vaccenic acid [periplasm]. Vacenic acid  transport via  extracellular to periplasm, no gene assigned.
- Novobiocin [extracellular space] ⇌ Novobiocin [periplasm]. Novobiocin transport via diffusion (extracellular to periplasm), spontaneous (no gene).
- H+ [periplasm] + Novobiocin [periplasm] → H+ [cytosol] + Novobiocin [extracellular space]. Novobiocin transport via TolC system, encoded by (k141_140_11 and k141_156_41 and k141_227_17) or (k141_156_41 and k141_227_17 and k141_227_18).

Subsystem: Transport, Outer Membrane